Genome-scale metabolic model for hepatocytes, iHepatocytes2322 (SysBioChalmers/EnzymeConstrained_humanModels): Carnitine shuttle (peroxisomal)
Organism: an organism or community that the file does not name
8 reactions and 7 genes.

- L-carnitine [cytosol] + malonyl-carnitin [compartment p] <-> L-carnitine [compartment p] + malonyl-carnitin [cytosol]. HMR_3027, no gene assigned.
- CoA + malonyl-carnitin <-> L-carnitine + malonyl-CoA in the compartment p. HMR_3028 (EC 2.3.1.21), encoded by CPT1A or CPT1C or CPT1B.
- L-carnitine [cytosol] + O-acetylcarnitine [compartment p] <-> L-carnitine [compartment p] + O-acetylcarnitine [cytosol]. HMR_3029, no gene assigned.
- CoA + O-acetylcarnitine <-> acetyl-CoA + L-carnitine in the compartment p. HMR_3030 (EC 2.3.1.7), encoded by CRAT.
- L-carnitine [cytosol] + L-octanoylcarnitine [compartment p] <-> L-carnitine [compartment p] + L-octanoylcarnitine [cytosol]. HMR_3033, encoded by SLC25A20 or SLC25A29.
- CoA + L-octanoylcarnitine <-> L-carnitine + octanoyl-CoA in the compartment p. HMR_3034 (EC 2.3.1.137), encoded by CROT.
- L-carnitine [cytosol] + O-propanoylcarnitine [compartment p] <-> L-carnitine [compartment p] + O-propanoylcarnitine [cytosol]. HMR_3035, encoded by SLC25A20 or SLC25A29.
- CoA + O-propanoylcarnitine <-> L-carnitine + propanoyl-CoA in the compartment p. HMR_3037 (EC 2.3.1.137), encoded by CRAT.

Genes: CPT1A, CPT1C, CPT1B, CRAT, SLC25A20, SLC25A29, CROT